Hormone signaling - Pteropus vampyrus (Indian flying fox)
KEGG pathway pgig04081
Organism: Pteropus vampyrus (Indian flying fox) (Eukaryotes > Animals > Mammals > Chiroptera)
Projected from a reference pathway through KEGG orthologs, so not all of it need apply to this organism.
Class: Environmental Information Processing > Signaling molecules and interaction

Interactions and regulation (reference wiring, genes placed by orthology)
TRH activates TRHR.
TRHR activates GNAQ group (GNAQ, GNA11, GNA14, GNA15, GNB1, GNB2, GNB3, GNB4, GNB5, GNG2, GNG3, GNG4, GNG7, GNG8, GNG10, GNG11, GNG12, GNG14, GNGT1, GNGT2).
GNAQ group activates PLCB2 group (PLCB2, PLCB3, PLCB4, PLCB1).
NPPA activates NPR1 and NPR3.
NPR1 activates 3',5'-Cyclic GMP.
3',5'-Cyclic GMP activates PRKG1/PRKG2.
NPR3 activates GNAI2 group (GNAI2, GNAI3, GNAI1, GNAO1, GNB1, GNB2, GNB3, GNB4, GNB5, GNG2, GNG3, GNG4, GNG7, GNG8, GNG10, GNG11, GNG12, GNG14, GNGT1, GNGT2).
GNAI2 group inhibits ADCY1 group (ADCY1, ADCY2, ADCY3, ADCY4, ADCY5, ADCY6, ADCY7, ADCY8, ADCY9).
ADCY1 group activates 3',5'-Cyclic AMP.
3',5'-Cyclic AMP activates PRKACB/PRKACA.
Urodilatin activates NPR3 and NPR1.
GHRH activates GHRHR.
GHRHR activates GNB1 group (GNB1, GNB2, GNB3, GNB4, GNB5, GNG2, GNG3, GNG4, GNG7, GNG8, GNG10, GNG11, GNG12, GNG14, GNGT1, GNGT2, 120603881 [GNAS], 120603882 [GNAS]).
GNB1 group activates ADCY1 group.
SST activates SSTR1/SSTR2/SSTR5.
SSTR1/SSTR2/SSTR5 activates GNAI2 group.
GNRH1 activates GNRHR.
GNRHR activates GNAQ group and GNB1 group.
CRH/UCN2/UCN3 activates CRHR1/CRHR2.
CRHR1/CRHR2 activates GNAQ group, GNAI2 group and GNB1 group.
NPPB activates NPR1 and NPR3.
NPPC activates NPR2 and NPR3.
NPR2 activates 3',5'-Cyclic GMP.
L-Noradrenaline/L-Adrenaline activates ADRA1A/ADRA1B/ADRA1D, ADRA2A/ADRA2B/ADRA2C and ADRB1/ADRB2/ADRB3.
ADRB1/ADRB2/ADRB3 activates GNB1 group and GNAI2 group.
ADRA2A/ADRA2B/ADRA2C activates GNAI2 group.
ADRA1A/ADRA1B/ADRA1D activates GNAQ group.
HCRT activates HCRTR1/HCRTR2.
HCRTR1/HCRTR2 activates GNAQ group and GNB1 group.
PRLH activates PRLHR.
PRLHR activates GNAQ group and GNAI2 group.
AGT activates AGTR1 and AGTR2.
AGTR2 activates GNAI2 group.
GNAI2 group activates NOS1.
AGTR1 activates GNAQ group.
120592501 [HAMP] inhibits SLC40A1.
Dopamine activates DRD1/DRD5, DRD3 group (DRD3, DRD4, 120621559 [DRD2], 120622002 [DRD2]) and the complex of DRD1 + 120621559 [DRD2]/120622002 [DRD2].
DRD3 group activates GNAI2 group.
DRD1/DRD5 activates GNB1 group.
DRD1 activates GNAQ group.
DRD1 binds 120621559 [DRD2]/120622002 [DRD2].
PMCH activates MCHR1/MCHR2.
MCHR1/MCHR2 activates GNAQ group and GNAI2 group.
OXT activates OXTR.
OXTR activates GNAQ group.
120603306 [AVP] activates AVPR1A/AVPR1B and AVPR2.
AVPR2 activates GNAQ group.
AVPR1A/AVPR1B activates GNB1 group.
IGF1/IGF2 activates IGF1R.
IGF1R activates IRS1/IRS2/IRS4.
IRS1/IRS2/IRS4 activates PIK3CB group (PIK3CB, PIK3CD, PIK3CA, PIK3R2, PIK3R1, 120620206 [PIK3R1_2_3]).
INS activates INSR.
INSR activates IRS1/IRS2/IRS4.
GCG activates GCGR.
GCGR activates GNB1 group and GNAQ group.
PENK/PDYN/PNOC activates OPRD1 group (OPRD1, OPRK1, OPRM1, OPRL1).
OPRD1 group activates GNAQ group and GNAI2 group.
TSHB/CGA activates TSHR.
TSHR activates GNB1 group and GNAQ group.
120599971 [GH] activates GHR.
GHR activates JAK2.
JAK2 activates 120611099 [STAT5A]/120611100 [STAT5B].
beta-Endorphin activates OPRD1 group.
120618381 [IAPP] activates CALCR/RAMP2.
CALCR/RAMP2 activates GNB1 group.
EPO activates EPOR.
EPOR activates JAK2.
GHSR activates GNB1 group and GNAQ group.
FSHB/CGA activates FSHR.
FSHR activates GNB1 group.
3',5'-Cyclic AMP activates RAPGEF4.
CGA/120606953 [LHB] activates LHCGR.
LHCGR activates GNB1 group and GNAQ group.
alpha-Melanotropin/beta-Melanotropin/gamma-Melanotropin activates MC2R/MC3R/MC4R.
MC2R/MC3R/MC4R activates GNB1 group, GNAI2 group and GNAQ group.
Corticotropin activates MC2R/MC3R/MC4R.
GAST activates CCKBR.
CCKBR activates GNAQ group and GNA12 group (GNA12, GNA13, GNB1, GNB2, GNB3, GNB4, GNB5, GNG2, GNG3, GNG4, GNG7, GNG8, GNG10, GNG11, GNG12, GNG14, GNGT1, GNGT2).
GNA12 group activates RHOA.
GUCA2B/GUCA2A activates GUCY2C.
GUCY2C activates 3',5'-Cyclic GMP.
CCK activates CCKAR/CCKBR.
CCKAR/CCKBR activates GNAQ group and GNA12 group.
120611269 [GIP] activates GIPR.
GIPR activates GNB1 group.
PRL activates PRLR.
PRLR activates JAK2.
JAK2 activates STAT3/120611099 [STAT5A]/120611100 [STAT5B].
Triiodothyronine activates THRA/THRB.
120593468 [VIP] group (120593468 [VIP], 120593469 [VIP], 120593470 [VIP], 120593472 [VIP]) activates VIPR1/VIPR2.
VIPR1/VIPR2 activates GNB1 group, GNAI2 group and GNAQ group.
Glucagon-like peptide 1 activates GLP1R.
GLP1R activates GNB1 group and GNAQ group.
CALCB group (CALCB, 120593623 [CALC], 120593624 [CALC], 120603136 [CALC]) activates CALCR.
CALCR activates GNB1 group, GNAI2 group and GNAQ group.
Triiodothyronine activates ITGAV/ITGB3.
ITGAV/ITGB3 activates PLCB2 group and SRC.
Thyroxine activates ITGAV/ITGB3.
Calcitonin gene-related peptide 1/Calcitonin gene-related peptide 2 activates CALCR.
MLN activates MLNR.
AMH activates AMHR2.
AMHR2 activates SMAD1/SMAD5/SMAD9.
AMHR2 binds ACVR1/BMPR1A/BMPR1B.
SMAD1/SMAD5/SMAD9 activates SMAD4.
Estradiol-17beta activates ESR1/ESR2 and GPER1.
GPER1 activates GNB1 group.
ESR1/ESR2 activates SRC.
SRC activates PIK3CB group.
PTH activates PTH1R.
PTH1R activates GNAQ group and GNB1 group.
PTHLH activates PTH1R.
ADIPOQ activates ADIPOR2/ADIPOR1.
ADIPOR2/ADIPOR1 activates APPL1.
APPL1 activates STK11.
120601144 [LEP] activates LEPR.
LEPR activates JAK2.
THPO activates MPL.
MPL activates JAK2.

Genes
PIK3CB (120582132): phosphatidylinositol 4,5-bisphosphate 3-kinase catalytic subunit beta isoform isoform X1 [K00922; EC 2.7.1.153]
PIK3CD (120585845): LOW QUALITY PROTEIN: phosphatidylinositol 4,5-bisphosphate 3-kinase catalytic subunit delta isoform [K00922; EC 2.7.1.153]
PIK3CA (120596984): LOW QUALITY PROTEIN: phosphatidylinositol 4,5-bisphosphate 3-kinase catalytic subunit alpha isoform [K00922; EC 2.7.1.153]
DIO1 (120621471): type I thyroxine 5'-deiodinase [K01562; EC 1.21.99.4]
PIK3R2 (120606549): phosphatidylinositol 3-kinase regulatory subunit beta [K02649]
PIK3R1 (120608247): phosphatidylinositol 3-kinase regulatory subunit alpha isoform X1 [K02649]
120620206: phosphoinositide-3-kinase regulatory subunit alpha/beta/delta [K02649]
ADRA1A (120613407): alpha-1A adrenergic receptor isoform X1 [K04135]
ADRA1B (120614237): alpha-1B adrenergic receptor [K04136]
ADRA1D (120603432): alpha-1D adrenergic receptor [K04137]
ADRA2A (120609095): alpha-2A adrenergic receptor isoform X1 [K04138]
ADRA2B (120610265): alpha-2B adrenergic receptor [K04139]
ADRA2C (120582736): alpha-2C adrenergic receptor [K04140]
ADRB1 (120609071): beta-1 adrenergic receptor [K04141]
ADRB2 (120581518): beta-2 adrenergic receptor [K04142]
ADRB3 (120595429): beta-3 adrenergic receptor [K04143]
DRD1 (120613499): D(1A) dopamine receptor [K04144]
120621559: dopamine receptor D2 [K04145]
120622002: dopamine receptor D2 [K04145]
DRD3 (120586623): dopamine receptor D3 [K04146]
DRD4 (120584668): dopamine receptor D4 [K04147]
AGTR1 (120593730): type-1 angiotensin II receptor [K04166]
AGTR2 (120611547): angiotensin II receptor type 2 [K04167]
CCKAR (120591113): cholecystokinin A receptor [K04194]
CCKBR (120590246): cholecystokinin B receptor [K04195]
MC2R (120583336): adrenocorticotropic hormone receptor [K04200]
MC3R (120603847): melanocortin 3 receptor [K04201]
MC4R (120583144): melanocortin 4 receptor [K04202]
OPRD1 (120596114): delta-type opioid receptor isoform X1 [K04213]
OPRK1 (120607249): kappa-type opioid receptor [K04214]
OPRM1 (120611397): mu-type opioid receptor [K04215]
OPRL1 (120603968): nociceptin receptor [K04216]
SSTR1 (120597810): somatostatin receptor type 1 isoform X1 [K04217]
SSTR2 (120600306): somatostatin receptor type 2 [K04218]
SSTR5 (120620539): somatostatin receptor type 5 [K04221]
AVPR1A (120605001): arginine vasopressin receptor 1A [K04226]
AVPR1B (120618002): arginine vasopressin receptor 1B [K04227]
AVPR2 (120605895): arginine vasopressin receptor 2 [K04228]
OXTR (120621427): oxytocin receptor [K04229]
HCRTR1 (120581981): hypocretin (orexin) receptor 1 [K04238]
HCRTR2 (120594905): hypocretin (orexin) receptor 2 [K04239]
GPER1 (120616027): G-protein coupled estrogen receptor 1 [K04246]
FSHR (120621655): follicle-stimulating hormone receptor isoform X1 [K04247]
LHCGR (120622102): lutropin-choriogonadotropic hormone receptor [K04248]
TSHR (120619571): thyrotropin receptor isoform X1 [K04249]
GNRHR (120588150): gonadotropin-releasing hormone receptor [K04280]
TRHR (120595416): thyrotropin-releasing hormone receptor [K04282]
GHSR (120604351): growth hormone secretagogue receptor type 1 [K04284]
PRLHR (120609679): prolactin releasing hormone receptor [K04314]
MCHR1 (120602984): melanin-concentrating hormone receptor 1 [K04320]
PRKACB (120583269): cAMP-dependent protein kinase catalytic subunit beta isoform X1 [K04345; EC 2.7.11.11]
PRKACA (120618485): cAMP-dependent protein kinase catalytic subunit alpha [K04345; EC 2.7.11.11]
GNA12 (120615752): guanine nucleotide-binding protein subunit alpha-12 isoform X1 [K04346]
GNG12 (120583204): guanine nucleotide-binding protein G(I)/G(S)/G(O) subunit gamma-12 [K04347]
GNG14 (120618548): putative guanine nucleotide-binding protein G(I)/G(S)/G(O) subunit gamma-14 [K04347]
RAPGEF4 (120596952): rap guanine nucleotide exchange factor 4 isoform X1 [K04351]
JAK2 (120619063): tyrosine-protein kinase JAK2 [K04447; EC 2.7.10.2]
SMAD4 (120585140): mothers against decapentaplegic homolog 4 [K04501]
RHOA (120582355): transforming protein RhoA [K04513]
INS (120584612): insulin [K04526]
INSR (120599285): insulin receptor isoform X1 [K04527; EC 2.7.10.1]
GNAO1 (120617299): LOW QUALITY PROTEIN: guanine nucleotide-binding protein G(o) subunit alpha [K04534]
GNB1 (120614112): guanine nucleotide-binding protein G(I)/G(S)/G(T) subunit beta-1 [K04536]
GNB2 (120591822): guanine nucleotide-binding protein G(I)/G(S)/G(T) subunit beta-2 [K04537]
GNB4 (120597058): guanine nucleotide-binding protein subunit beta-4 [K04538]
GNB5 (120623087): guanine nucleotide-binding protein subunit beta-5 isoform X1 [K04539]
GNG3 (120600851): guanine nucleotide-binding protein G(I)/G(S)/G(O) subunit gamma-3 isoform X1 [K04540]
GNG4 (120592628): guanine nucleotide-binding protein G(I)/G(S)/G(O) subunit gamma-4 [K04541]
GNG7 (120583739): guanine nucleotide-binding protein G(I)/G(S)/G(O) subunit gamma-7 isoform X1 [K04543]
GNG8 (120617888): guanine nucleotide-binding protein G(I)/G(S)/G(O) subunit gamma-8 [K04544]
GNG10 (120608754): guanine nucleotide-binding protein G(I)/G(S)/G(O) subunit gamma-10 [K04545]
GNG11 (120615015): guanine nucleotide-binding protein G(I)/G(S)/G(O) subunit gamma-11 [K04546]
GNGT1 (120615017): guanine nucleotide-binding protein G(T) subunit gamma-T1 isoform X1 [K04548]
GNGT2 (120611274): guanine nucleotide-binding protein G(I)/G(S)/G(O) subunit gamma-T2 [K04549]
CALCR (120615111): calcitonin receptor [K04576]
CRHR1 (120589266): corticotropin-releasing factor receptor 1 isoform X1 [K04578]
CRHR2 (120601955): corticotropin-releasing factor receptor 2 [K04579]
GIPR (120605359): LOW QUALITY PROTEIN: gastric inhibitory polypeptide receptor [K04580]
GLP1R (120597562): glucagon-like peptide 1 receptor isoform X1 [K04581]
GCGR (120600071): LOW QUALITY PROTEIN: glucagon receptor [K04583]
GHRHR (120602414): growth hormone releasing hormone receptor [K04584]
PTH1R (120582280): parathyroid hormone receptor 1 [K04585]
VIPR1 (120582209): vasoactive intestinal peptide receptor 1 [K04589]
VIPR2 (120581890): vasoactive intestinal polypeptide receptor 2 isoform X1 [K04590]
GNAI2 (120582379): guanine nucleotide-binding protein G(i) subunit alpha-2 [K04630]
GNAI3 (120584991): guanine nucleotide-binding protein G(i) subunit alpha-3 [K04630]
GNAI1 (120591507): guanine nucleotide-binding protein G(i) subunit alpha-1 [K04630]
120603881: neuroendocrine secretory protein 55-like [K04632]
120603882: guanine nucleotide-binding protein G(s) subunit alpha isoform X1 [K04632]
GNAQ (120588271): guanine nucleotide-binding protein G(q) subunit alpha [K04634]
GNA11 (120583757): guanine nucleotide-binding protein subunit alpha-11 [K04635]
GNA14 (120588156): guanine nucleotide-binding protein subunit alpha-14 [K04636]
GNA15 (120583760): guanine nucleotide-binding protein subunit alpha-15 [K04637]
GNA13 (120599999): guanine nucleotide-binding protein subunit alpha-13 [K04639]
AMH (120583729): muellerian-inhibiting factor [K04665]
AMHR2 (120602178): anti-Muellerian hormone type-2 receptor isoform X1 [K04672; EC 2.7.11.30]
BMPR1A (120609617): bone morphogenetic protein receptor type-1A [K04673; EC 2.7.11.30]
ACVR1 (120597095): activin receptor type-1 isoform X1 [K04675; EC 2.7.11.30]
SMAD1 (120613329): mothers against decapentaplegic homolog 1 [K04676]
STAT3 (120611101): signal transducer and activator of transcription 3 isoform X1 [K04692]
MCHR2 (120604440): melanin-concentrating hormone receptor 2 [K05054]
LEPR (120583183): leptin receptor isoform X1 [K05062]
EPOR (120610825): erythropoietin receptor isoform X1 [K05079]
GHR (120586151): growth hormone receptor isoform X1 [K05080]
PRLR (120586200): prolactin receptor [K05081]
MPL (120619275): thrombopoietin receptor [K05082]
IGF1R (120587362): insulin-like growth factor 1 receptor [K05087; EC 2.7.10.1]
CCK (120581961): cholecystokinin [K05226]
POMC (120621544): pro-opiomelanocortin [K05228]
PMCH (120614959): pro-MCH [K05229]
SST (120592917): somatostatin [K05237]
120603306: vasopressin-neurophysin 2-copeptin [K05242]
OXT (120603307): oxytocin-neurophysin 1 [K05243]
HCRT (120611104): orexin [K05246]
FSHB (120605333): follitropin subunit beta [K05250]
TSHB (120584959): thyrotropin subunit beta [K05251]
GNRH1 (120613397): progonadoliberin-1 [K05252]
TRH (120621489): thyrotropin releasing hormone [K05253]
CRH (120585454): corticoliberin [K05256]
UCN2 (120582318): urocortin-2 [K05257]
UCN3 (120609676): urocortin-3 [K05257]
120611269: gastric inhibitory polypeptide [K05258]
GCG (120596948): pro-glucagon isoform X1 [K05259]
GHRH (120603633): somatoliberin [K05260]
PTH (120603122): parathyroid hormone [K05261]
120593468: VIP peptides-like [K05264]
120593469: VIP peptides-like [K05264]
120593470: VIP peptides [K05264]
120593472: VIP peptides-like [K05264]
MLN (120597673): promotilin [K05265]
MLNR (120583791): motilin receptor [K05266]
PRLH (120600857): prolactin-releasing peptide [K05269]
120601144: leptin [K05424]
EPO (120591634): erythropoietin [K05437]
120599971: somatotropin [K05438]
PRL (120605617): prolactin [K05439]
IGF1 (120614955): insulin-like growth factor I isoform X1 [K05459]
THRA (120611181): thyroid hormone receptor alpha [K05547]
SRC (120603636): proto-oncogene tyrosine-protein kinase Src [K05704; EC 2.7.10.2]
DRD5 (120582758): D(1B) dopamine receptor [K05840]
PLCB2 (120587190): 1-phosphatidylinositol 4,5-bisphosphate phosphodiesterase beta-2 [K05858; EC 3.1.4.11]
PLCB3 (120600630): 1-phosphatidylinositol 4,5-bisphosphate phosphodiesterase beta-3 [K05858; EC 3.1.4.11]
PLCB4 (120611916): 1-phosphatidylinositol 4,5-bisphosphate phosphodiesterase beta-4 [K05858; EC 3.1.4.11]
PLCB1 (120611973): LOW QUALITY PROTEIN: 1-phosphatidylinositol 4,5-bisphosphate phosphodiesterase beta-1 [K05858; EC 3.1.4.11]
ITGAV (120584269): integrin alpha-V isoform X1 [K06487]
ITGB3 (120589273): integrin beta-3 isoform X1 [K06493]
THPO (120592937): thrombopoietin isoform X1 [K06854]
IRS2 (120605338): insulin receptor substrate 2 isoform X1 [K07187]
ADIPOQ (120592959): adiponectin [K07296]
ADIPOR2 (120607348): adiponectin receptor protein 2 isoform X1 [K07297]
ADIPOR1 (120619294): adiponectin receptor protein 1 [K07297]
STK11 (120583692): serine/threonine-protein kinase STK11 isoform X1 [K07298; EC 2.7.11.1]
PRKG1 (120609370): cGMP-dependent protein kinase 1 isoform X1 [K07376; EC 2.7.11.12]
GNB3 (120611665): guanine nucleotide-binding protein G(I)/G(S)/G(T) subunit beta-3 [K07825]
GNG2 (120604431): guanine nucleotide-binding protein G(I)/G(S)/G(O) subunit gamma-2 [K07826]
120618381: LOW QUALITY PROTEIN: islet amyloid polypeptide [K08039]
ADCY1 (120589581): adenylate cyclase type 1 isoform X1 [K08041; EC 4.6.1.1]
ADCY2 (120586284): adenylate cyclase type 2 isoform X1 [K08042; EC 4.6.1.1]
ADCY3 (120621545): LOW QUALITY PROTEIN: adenylate cyclase type 3 [K08043; EC 4.6.1.1]
ADCY4 (120608523): adenylate cyclase type 4 isoform X1 [K08044; EC 4.6.1.1]
ADCY5 (120586714): adenylate cyclase type 5 [K08045; EC 4.6.1.1]
ADCY6 (120618216): adenylate cyclase type 6 isoform X1 [K08046; EC 4.6.1.1]
ADCY7 (120617254): adenylate cyclase type 7 isoform X1 [K08047; EC 4.6.1.1]
ADCY8 (120588721): adenylate cyclase type 8 isoform X1 [K08048; EC 4.6.1.1]
ADCY9 (120620331): adenylate cyclase type 9 [K08049; EC 4.6.1.1]
SLC16A10 (120608571): MFS transporter, MCT family, solute carrier family 16 (monocarboxylic acid transporters), member 10 [K08187]
SLC16A2 (120600576): MFS transporter, MCT family, solute carrier family 16 (monocarboxylic acid transporters), member 2 [K08231]
THRB (120581648): thyroid hormone receptor beta [K08362]
RAMP2 (120611075): receptor activity modifying protein 2 [K08448]
120606953: lutropin subunit beta [K08521]
CGA (120594818): glycoprotein hormones alpha chain isoform X1 [K08522]
ESR1 (120593483): estrogen receptor alpha [K08550]
ESR2 (120612738): estrogen receptor beta [K08551]
APPL1 (120599524): DCC-interacting protein 13 alpha [K08733]
SLCO1C1 (120618382): solute carrier organic anion transporter family, member 1C [K08747]
AGT (120592637): angiotensinogen [K09821]
120611099: signal transducer and activator of transcription 5A [K11223]
120611100: signal transducer and activator of transcription 5B [K11224]
GUCY2C (120613746): LOW QUALITY PROTEIN: heat-stable enterotoxin receptor [K12320; EC 4.6.1.2]
NPR1 (120592268): atrial natriuretic peptide receptor 1 [K12323; EC 4.6.1.2]
NPR2 (120612856): atrial natriuretic peptide receptor 2 isoform X1 [K12324; EC 4.6.1.2]
NPR3 (120586220): atrial natriuretic peptide clearance receptor [K12325]
CALCB (120593604): calcitonin gene-related peptide 2 isoform X1 [K12332]
120593623: calcitonin gene-related peptide 2-like [K12332]
120593624: calcitonin gene-related peptide 2-like [K12332]
120603136: calcitonin-like [K12332]
NPPA (120585723): natriuretic peptides A [K12334]
NPPB (120585722): natriuretic peptides B [K12335]
NPPC (120596800): C-type natriuretic peptide [K12336]
NOS1 (120606760): nitric oxide synthase, brain [K13240; EC 1.14.13.39]
BMPR1B (120588330): bone morphogenetic protein receptor type-1B isoform X1 [K13578; EC 2.7.11.30]
GAST (120611295): gastrin isoform X1 [K13768]
IGF2 (120584609): insulin-like growth factor II isoform X1 [K13769]
SLC40A1 (120587455): solute carrier family 40 (iron-regulated transporter), member 1 [K14685]
HEPH (120593545): hephaestin [K14735; EC 1.16.3.1]
HEPHL1 (120618121): hephaestin [K14735; EC 1.16.3.1]
PDYN (120603314): proenkephalin-B [K15840]
IRS1 (120597107): insulin receptor substrate 1 [K16172]
SMAD5 (120581325): mothers against decapentaplegic homolog 5 [K16790]
SMAD9 (120610606): mothers against decapentaplegic homolog 9 isoform X1 [K16791]
IRS4 (120616378): insulin receptor substrate 4 isoform X1 [K17446]
DIO2 (120619567): type II thyroxine 5'-deiodinase [K17904; EC 1.21.99.4]
PENK (120607228): proenkephalin-A [K18832]
PRKG2 (120588263): cGMP-dependent protein kinase 2 isoform X1 [K19477; EC 2.7.11.12]
PTHLH (120618327): parathyroid hormone-related protein [K22608]
120592501: hepcidin [K23106]
GUCA2B (120607201): guanylate cyclase activator 2 [K25556]
GUCA2A (120607416): guanylate cyclase activator 2 [K25556]
PNOC (120613257): prepronociceptin [K25696]
